KBase model GCF_000022265.1: Alanine, aspartate and glutamate metabolism
Organism: Geotalea daltonii FRC-32
14 reactions and 19 genes.
The model file names no subsystems; reactions are grouped by the subsystem or pathway that their identifiers have in BiGG, VMH, KEGG or MetaCyc, so a group may be only a fragment of its pathway.

1. L-Aspartic acid:oxygen oxidoreductase (deaminating) (rxn00262_c0), EC 1.4.3.16, 1.4.3.2
   H2O + O2 + L-Aspartate -> NH3 + H2O2 + Oxaloacetate  (cytosol)
   Genes: GEOB_RS14065

2. L-Aspartate:2-oxoglutarate aminotransferase (rxn00260_c0), EC 2.6.1.1
   2-Oxoglutarate + L-Aspartate <-> L-Glutamate + Oxaloacetate  (cytosol)
   Genes: GEOB_RS08000 and GEOB_RS04640 and GEOB_RS14150 and GEOB_RS09060

3. L-glutamine:D-fructose-6-phosphate isomerase (deaminating) (rxn00555_c0), EC 2.6.1.16
   L-Glutamine + D-fructose-6-phosphate <-> L-Glutamate + D-Glucosamine phosphate  (cytosol)
   Genes: GEOB_RS18355

4. (S)-1-pyrroline-5-carboxylate:NAD+ oxidoreductase (rxn00503_c0), EC 1.5.1.12
   2 H2O + NAD + 1-Pyrroline-5-carboxylate <-> NADH + L-Glutamate + H+  (cytosol)
   Genes: GEOB_RS12935

5. L-Glutamate:ammonia ligase (ADP-forming) (rxn00187_c0), EC 6.3.1.2
   ATP + NH3 + L-Glutamate -> ADP + Phosphate + L-Glutamine + H+  (cytosol)
   Genes: GEOB_RS14845

6. L-aspartate:L-glutamine amido-ligase (AMP-forming) (rxn00416_c0), EC 6.3.5.4
   H2O + ATP + L-Aspartate + L-Glutamine -> PPi + AMP + L-Glutamate + 2 H+ + L-Asparagine  (cytosol)
   Genes: GEOB_RS14615

7. L-Glutamate:NADP+ oxidoreductase (deaminating) (rxn00184_c0), EC 1.4.1.3, 1.4.1.4
   H2O + NADP + L-Glutamate <-> NADPH + NH3 + 2-Oxoglutarate + H+  (cytosol)
   Genes: GEOB_RS11930

8. L-Glutamate:NADP+ oxidoreductase (transaminating) (rxn00085_c0), EC 1.4.1.13
   NADP + 2 L-Glutamate <-> NADPH + 2-Oxoglutarate + L-Glutamine + H+  (cytosol)
   Genes: GEOB_RS16285 and GEOB_RS06575 and GEOB_RS00615

9. L-Glutamine amidohydrolase (rxn00189_c0), EC 3.5.1.2, 3.5.1.38, 6.3.5.4
   H2O + L-Glutamine -> NH3 + L-Glutamate  (cytosol)
   Genes: GEOB_RS07440

10. L-glutamate 1-carboxy-lyase (4-aminobutanoate-forming) (rxn00194_c0), EC 4.1.1.15
   L-Glutamate + H+ -> CO2 + GABA  (cytosol)
   Genes: GEOB_RS05730

11. L-Alanine:NAD+ oxidoreductase (deaminating) (rxn00278_c0), EC 1.4.1.1
   H2O + NAD + L-Alanine <-> NADH + NH3 + Pyruvate + H+  (cytosol)
   Genes: GEOB_RS05980

12. L-Citrulline:L-aspartate ligase (AMP-forming) (rxn01434_c0), EC 6.3.4.5
   ATP + L-Aspartate + Citrulline <-> PPi + AMP + 2 H+ + L-Argininosuccinate  (cytosol)
   Genes: GEOB_RS05595

13. 2-(Nomega-L-arginino)succinate arginine-lyase (fumarate-forming) (rxn00802_c0), EC 4.3.2.1
   L-Argininosuccinate <-> L-Arginine + Fumarate  (cytosol)
   Genes: GEOB_RS05610

14. L-Aspartate ammonia-lyase (rxn00347_c0), EC 3.5.1.38, 4.3.1.1
   L-Aspartate <-> NH3 + Fumarate  (cytosol)
   Genes: GEOB_RS18540